Organism: Dyadobacter fermentans DSM 18053
Category: Metabolite Pathway / Metabolic
Propagated by homology from SMP0000927

## Description
The biosynthesis of purine nucleotides is a complex process that begins with a phosphoribosyl pyrophosphate. This compound interacts with water and L-glutamine through a amidophosphoribosyl transferase resulting in a pyrophosphate, L-glutamic acid and a 5-phosphoribosylamine. The latter compound proceeds to interact with a glycine through an ATP driven phosphoribosylamine-glycine ligase resulting in the addition of glycine to the compound. This reaction releases an ADP, a phosphate, a hydrogen ion and a N1-(5-phospho-β-D-ribosyl)glycinamide. The latter compound interacts with formic acid, through an ATP driven phosphoribosylglycinamide formyltransferase 2 resulting in a phosphate, an ADP, a hydrogen ion and a 5-phosphoribosyl-N-formylglycinamide. The latter compound interacts with L-glutamine, and water through an ATP-driven phosphoribosylformylglycinamide synthetase resulting in a release of a phosphate, an ADP, a hydrogen ion, a L-glutamic acid and a 2-(formamido)-N1-(5-phospho-D-ribosyl)acetamidine. The latter compound interacts with an ATP driven phosphoribosylformylglycinamide cyclo-ligase resulting in a release of ADP, a phosphate, a hydrogen ion and a 5-aminoimidazole ribonucleotide. The latter compound interacts with a hydrogen carbonate through an ATP driven N5-carboxyaminoimidazole ribonucleotide synthetase resulting in a release of a phosphate, an ADP, a hydrogen ion and a N5-carboxyaminoimidazole ribonucleotide.The latter compound then interacts with a N5-carboxyaminoimidazole ribonucleotide mutase resulting in a 5-amino-1-(5-phospho-D-ribosyl)imidazole-4-carboxylate. This compound interacts with an L-aspartic acid through an ATP driven phosphoribosylaminoimidazole-succinocarboxamide synthase resulting in a phosphate, an ADP, a hydrogen ion and a SAICAR. SAICAR interacts with an adenylosuccinate lyase resulting in a fumaric acid and an AICAR. AICAR interacts with a formyltetrahydrofolate through a AICAR transformylase / IMP cyclohydrolase resulting in a release of a tetrahydropterol mono-l-glutamate and a FAICAR. The latter compound, FAICAR, interacts in a reversible reaction through a AICAR transformylase / IMP cyclohydrolase resulting in a release of water and Inosinic acid. Inosinic acid can be metabolized to produce dGTP and dATP three different methods each. dGTP: Inosinic acid, water and NAD are processed by IMP dehydrogenase resulting in a release of NADH, a hydrogen ion and Xanthylic acid. Xanthylic acid interacts with L-glutamine, and water through an ATP driven GMP synthetase resulting in pyrophosphate, AMP, L-glutamic acid, a hydrogen ion and Guanosine monophosphate. The latter compound is the phosphorylated by reacting with an ATP driven guanylate kinase resulting in a release of ADP and a Gaunosine diphosphate. Guanosine diphosphate can be metabolized in three different ways: 1.-Guanosine diphosphate is phosphorylated by an ATP-driven nucleoside diphosphate kinase resulting in an ADP and a Guanosine triphosphate. This compound interacts with a reduced flavodoxin protein through a ribonucleoside-triphosphate reductase resulting in a oxidized flavodoxin a water moleculer and a dGTP 2.-Guanosine diphosphate interacts with a reduced NrdH glutaredoxin-like proteins through a ribonucleoside-diphosphate reductase 2 resulting in the release of an oxidized NrdH glutaredoxin-like protein, a water molecule and a dGDP. The dGDP is then phosphorylated by interacting with an ATP-driven nucleoside diphosphate kinase resulting in an ADP and dGTP. 3.-Guanosine diphosphate interacts with a reduced thioredoxin ribonucleoside diphosphate reductase 1 resulting in a release of a water molecule, an oxidized thioredoxin and a dGDP. The dGDP is then phosphorylated by interacting with an ATP-driven nucleoside diphosphate kinase resulting in an ADP and dGTP. dATP: Inosinic acid interacts with L-aspartic acid through an GTP driven adenylosuccinate synthase results in the release of GDP, a hydrogen ion, a phosphate and N(6)-(1,2-dicarboxyethyl)AMP. The latter compound is then cleaved by a adenylosuccinate lyase resulting in a fumaric acid and an Adenosine monophosphate. This compound is then phosphorylated by an adenylate kinase resulting in the release of ATP and an adenosine diphosphate. Adenosine diphosphate can be metabolized in three different ways: 1.-Adenosine diphosphate is involved in a reversible reaction by interacting with a hydrogen ion and a phosphate through a ATP synthase / thiamin triphosphate synthase resulting in a hydrogen ion, a water molecule and an Adenosine triphosphate. The adenosine triphosphate interacts with a reduced flavodoxin through a ribonucleoside-triphosphate reductase resulting in an oxidized flavodoxin, a water molecule and a dATP 2.- Adenosine diphosphate interacts with an reduced thioredoxin through a ribonucleoside diphosphate reductase 1 resulting in a release of a water molecule, a oxidized thioredoxin and a dADP. The dADP is then phosphorylated by a nucleoside diphosphate kinase resulting in the release of ADP and a dATP 3.- Adenosine diphosphate interacts with an reduced NrdH glutaredoxin-like protein through a ribonucleoside diphosphate reductase 2 resulting in a release of a water molecule, a oxidized glutaredoxin-like protein and a dADP. The dADP is then phosphorylated by a nucleoside diphosphate kinase resulting in the release of ADP and a dATP

Pathway: Purine Nucleotides De Novo Biosynthesis (SMP0440632)